Cardiolipin Biosynthesis CL(11:0/12:0/a-13:0/18:2(9Z,11Z)) (PW259414)

Organism: Mus musculus
Category: Metabolic
Propagated by homology from PW184914

Summary
Cardiolipin (CL) is an important component of the inner mitochondrial membrane where it constitutes about 20% of the total lipid composition. It is essential for the optimal function of numerous enzymes that are involved in mitochondrial energy metabolism (Wikipedia). Cardiolipin biosynthesis occurs mainly in the mitochondria, but there also exists an alternative synthesis route for CDP-diacylglycerol that takes place in the endoplasmic reticulum. This second route may supplement this pathway. All membrane-localized enzymes are coloured dark green in the image. First, dihydroxyacetone phosphate (or glycerone phosphate) from glycolysis is used by the cytosolic enzyme glycerol-3-phosphate dehydrogenase [NAD(+)] to synthesize sn-glycerol 3-phosphate. Second, the mitochondrial outer membrane enzyme glycerol-3-phosphate acyltransferase esterifies an acyl-group to the sn-1 position of sn-glycerol 3-phosphate to form 1-acyl-sn-glycerol 3-phosphate (lysophosphatidic acid or LPA). Third, the enzyme 1-acyl-sn-glycerol-3-phosphate acyltransferase converts LPA into phosphatidic acid (PA or 1,2-diacyl-sn-glycerol 3-phosphate) by esterifying an acyl-group to the sn-2 position of the glycerol backbone. PA is then transferred to the inner mitochondrial membrane to continue cardiolipin synthesis. Fourth, magnesium-dependent phosphatidate cytidylyltransferase catalyzes the conversion of PA into CDP-diacylglycerol. Fifth, CDP-diacylglycerol--glycerol-3-phosphate 3-phosphatidyltransferase synthesizes phosphatidylglycerophosphate (PGP). Sixth, phosphatidylglycerophosphatase and protein-tyrosine phosphatase dephosphorylates PGP to form phosphatidylglycerol (PG). Last, cardiolipin synthase catalyzes the synthesis of cardiolipin by transferring a phosphatidyl group from a second CDP-diacylglycerol to PG. It requires a divalent metal cation cofactor.

Proteins
Glycerol-3-phosphate dehydrogenase [NAD(+)], cytoplasmic (Gpd1, P13707); 1-Acyl-sn-glycerol-3-phosphate acyltransferase epsilon (Agpat5, Q9D1E8); Phosphatidate cytidylyltransferase 2 (Cds2, Q99L43); CDP-diacylglycerol--glycerol-3-phosphate 3-phosphatidyltransferase, mitochondrial (Pgs1, Q8BHF7); Phosphatidylglycerophosphatase and protein-tyrosine phosphatase 1 (Ptpmt1, Q66GT5)

Metabolites
CDP-DG(a-13:0/18:2(9Z,11Z)); Cytidine monophosphate; Cytidine triphosphate; Dihydroxyacetone phosphate; Glycerol 3-phosphate; Lauroyl-CoA; NAD; NADH; PG(16:0/16:0); Undecanoyl-CoA

Reactions among these elements
1. Dihydroxyacetone phosphate + NADH => Glycerol 3-phosphate + NAD; enzyme: Glycerol-3-phosphate dehydrogenase [NAD(+)], cytoplasmic (Gpd1)